GCF_964241105.1 (pascalaldo/bigg_models_data): Metabolite Repair
Organism: an organism or community that the file does not name
6 reactions and 1 gene.
The model file names no subsystems; reactions are grouped by the subsystem or pathway that their identifiers have in BiGG, VMH, KEGG or MetaCyc, so a group may be only a fragment of its pathway.

1. NADH hydratase (NADHHR)
   H2O + Nicotinamide adenine dinucleotide - reduced → (R)-NADHX  (cytosol)
   Genes: none (spontaneous)

2. NADHX epimerase (NADHXE)
   Adenosine 5'-(3-{5-[(2S)-5-carbamoyl-2-hydroxy-3,4-dihydropyridin-1-yl]-5-deoxy-?-D-ribofuranosyl} dihydrogen diphosphate) ⇌ (R)-NADHX  (cytosol)
   Genes: CLOINNGCF_964241105_07825

3. NADHX dehydratase (NADHXD)
   ADP + Adenosine 5'-(3-{5-[(2S)-5-carbamoyl-2-hydroxy-3,4-dihydropyridin-1-yl]-5-deoxy-?-D-ribofuranosyl} dihydrogen diphosphate) → AMP + H+ + Nicotinamide adenine dinucleotide - reduced + Phosphate  (cytosol)
   Genes: CLOINNGCF_964241105_07825

4. NADPH hydratase (NADPHHR)
   H2O + Nicotinamide adenine dinucleotide phosphate - reduced → (R)-NADPHX  (cytosol)
   Genes: none (spontaneous)

5. NADPHX epimerase (NADPHXE)
   (R)-NADPHX ⇌ (S)-NADPHX  (cytosol)
   Genes: CLOINNGCF_964241105_07825

6. NADPHX dehydratase (NADPHXD)
   ADP + (S)-NADPHX → AMP + H+ + Nicotinamide adenine dinucleotide phosphate - reduced + Phosphate  (cytosol)
   Genes: CLOINNGCF_964241105_07825